Nucleotide Sugar Metabolism in Homo sapiens
Subsystem of H. sapiens Recon 1 (pascalaldo/bigg_models_data), a genome-scale metabolic model of Homo sapiens. It holds 5 reactions and 2 genes.

1. glucose-1-phosphate thymidylyltransferase, EC 2.7.7.24
   dTTP + D-Glucose 1-phosphate + H+ => dTDPglucose + Diphosphate  (cytosol)

2. dTDPglucose 4,6-dehydratase, EC 4.2.1.46
   dTDPglucose => dTDP-4-dehydro-6-deoxy-D-glucose + H2O  (cytosol)
   Genes: TGDS
   Evidence: PMID 12477932

3. dTDP-4-dehydrorhamnose 3,5-epimerase, EC 5.1.3.13
   dTDP-4-dehydro-6-deoxy-D-glucose => dTDP-4-dehydro-6-deoxy-L-mannose  (cytosol)
   Evidence: PMID 9893952

4. dTDP-4-dehydrorhamnose reductase, EC 1.1.1.133
   dTDP-4-dehydro-6-deoxy-L-mannose + H+ + NADPH => dTDP-L-rhamnose + NADP+  (cytosol)
   Evidence: PMID 9893952

5. UDP-D-glucuronate decarboxylase, Golgi apparatus, EC 4.1.1.35
   H+ + UDP-D-glucuronate => CO2 + UDP-D-xylose  (GolgiApparatus)
   Genes: UXS1
   Evidence: PMID 8496172, 11877387, 4293108